Organism: Saccharomyces cerevisiae
Category: Metabolite Pathway / Metabolic

Summary:
The biosynthesis of cardiolipin (CL) begins in the endoplasmic reticulum. Glycerone phosphate interacts with an NADPH resulting in the release of NADP and glycerol 3-phosphate. Glycerol 3-phosphate reacts with glycerol-3-phosphate O-acyltransferase resulting in the release of 1-acyl-sn-glycerol 3-phosphate (lysophosphatidic acid or LysoPA). The resulting compound reacts with an acyl-CoA via lysophosphatidate acyltransferase, resulting in the release of a phosphatidic acid (PA or 1,2-diacyl-sn-glycerol 3-phosphate). Phosphatidic acid is transported to the mitochondrial outer membrane. Once in, it gets transported into the mitochondrial inner membrane. The phosphatidic acid reacts with cytidine triphosphate through a phosphatidate cytidyltransferase resulting in the release of a CDP-diacylglycerol (CDP-DG). The resulting compound reacts with a glycerol 3-phosphate through a CDP-diacylglycerol-glycerol-3-phosphate 3-phosphatidyltransferase resulting in the release of cytidine monophosphate and phosphatidylglycerophosphate (PGP). PGP reacts with phosphatidylglycerophosphatase GEP4 resulting in the release of phosphatidylglycerol (PG). PG reacts with a CDP-DG through a cardiolipin synthase resulting in the release of CL and cytidine monophosphate. Cardiolipin remodelling begins with the removal of an acyl chain to form 1-monolysocardiolipin (1-MLCL) via the lipase Cld1p. This is followed by the enzyme Taz1p transferring an acyl chain from a phospholipid (e.g. phosphatidylcholine) to reform cardiolipin.

Reactions and transport:
1. Hydrogen Ion + Glycerone phosphate + NADPH => NADP + Glycerol 3-phosphate
2. (2E)-Hexadecenoyl-CoA + Glycerol 3-phosphate => Coenzyme A + 1-palmitoylglycerol 3-phosphate; catalyst: Glycerol-3-phosphate O-acyltransferase (GPT2, SCT1)
3. Palmityl-CoA + 1-palmitoylglycerol 3-phosphate => Coenzyme A + PA(12:0/15:1(9Z)); catalyst: oleoyl-CoA: lysophosphatidate acyltransferase (LOA1, ALE1, TGL4, SLC1, TGL5)
4. Transport: PA(12:0/15:1(9Z)) [Mitochondrial Outer Membrane] => PA(12:0/15:1(9Z)) [Inner Membrane]; transporter: Ups1/Mdm35p heterodimer (UPS1, MDM35)
5. Transport: PA(12:0/15:1(9Z)) [Endoplasmic Reticulum] => PA(12:0/15:1(9Z)) [Mitochondrial Outer Membrane]; transporter: ERMES COMPLEX (MMM1, MDM12, MDM10, MDM34)
6. Cytidine triphosphate + Hydrogen Ion + PA(12:0/15:1(9Z)) => CDP-DG(12:0/15:1(9Z)) + Pyrophosphate; catalyst: Phosphatidate cytidylyltransferase (CDS1, TAM41); EC 2.7.7.41
7. CDP-DG(12:0/15:1(9Z)) + Glycerol 3-phosphate => Cytidine monophosphate + PGP(16:0/16:0) + Hydrogen Ion; catalyst: CDP-diacylglycerol--glycerol-3-phosphate 3-phosphatidyltransferase (PGS1); EC 2.7.8.5
8. Water + PGP(16:0/16:0) => PG(16:0/16:0) + Phosphate; catalyst: Phosphatidylglycerophosphatase GEP4, mitochondrial (GEP4); EC 3.1.3.27
9. PG(16:0/16:0) + CDP-DG(18:0/25:0) => Cytidine monophosphate + CL(12:0/15:1(9Z)/18:0/25:0) + Hydrogen Ion; catalyst: Cardiolipin synthase (CMP-forming) (CRD1); EC 2.7.8.41
10. CL(12:0/15:1(9Z)/18:0/25:0) => CL(12:0/15:1(9Z)/18:0/25:0) (the change is not specified)
11. CL(12:0/15:1(9Z)/18:0/25:0) => 1-MLCL(0:0/12:0/15:1(9Z)/18:0); catalyst: lipase Cldp1 (CENPK1137D_3078)
12. 1-MLCL(0:0/12:0/15:1(9Z)/18:0) => 2-MLCL(12:0/15:1(9Z)/18:0/0:0)
13. 2-MLCL(12:0/15:1(9Z)/18:0/0:0) => 2-MLCL(12:0/15:1(9Z)/18:0/0:0) (the change is not specified)
14. 2-MLCL(12:0/15:1(9Z)/18:0/0:0) => CL(12:0/15:1(9Z)/18:0/25:0); catalyst: transacylase Taz1p (CENPK1137D_1833)

Proteins:
Glycerol-3-phosphate O-acyltransferase 2 (GPT2, P36148); Glycerol-3-phosphate O-acyltransferase 1 (SCT1, P32784); acyl-CoA:lyso-phospholipid acyltransferase (ALE1, Q08548); Probable 1-acyl-sn-glycerol-3-phosphate acyltransferase (SLC1, P33333); Lipase 4 (TGL4, P36165); Lysophosphatidic acid:oleoyl-CoA acyltransferase 1 (LOA1, Q06508); Lipase 5 (TGL5, Q12043); CDP-diacylglycerol--glycerol-3-phosphate 3-phosphatidyltransferase (PGS1, P25578); Phosphatidate cytidylyltransferase, mitochondrial (TAM41, P53230); Phosphatidylglycerophosphatase GEP4, mitochondrial (GEP4, P38812); Protein UPS1, mitochondrial (UPS1, Q05776); Mitochondrial distribution and morphology protein 34 (MDM34, P53083); Phosphatidate cytidylyltransferase (CDS1, P38221); Mitochondrial distribution and morphology protein 35 (MDM35, O60200); Maintenance of mitochondrial morphology protein 1 (MMM1, P41800); Mitochondrial distribution and morphology protein 10 (MDM10, P18409); Mitochondrial distribution and morphology protein 12 (MDM12, Q92328); Cardiolipin synthase (CMP-forming) (CRD1, Q07560); lipase Cldp1 (CENPK1137D_3078, N1P9W4); transacylase Taz1p (CENPK1137D_1833, N1NWI7)

Metabolites:
(2E)-Hexadecenoyl-CoA; 1-MLCL(0:0/12:0/15:1(9Z)/18:0); 1-palmitoylglycerol 3-phosphate; 2-MLCL(12:0/15:1(9Z)/18:0/0:0); CDP-DG(12:0/15:1(9Z)); CDP-DG(18:0/25:0); CL(12:0/15:1(9Z)/18:0/25:0); Coenzyme A; Cytidine monophosphate; Cytidine triphosphate; Glycerol 3-phosphate; Glycerone phosphate; Hydrogen Ion; NADP; NADPH; PA(12:0/15:1(9Z)); PG(16:0/16:0); PGP(16:0/16:0); Palmityl-CoA; Phosphate; Pyrophosphate; Water

References:
PMID 8196651, PMID 7961476, PMID 15210723, PMID 7476212, PMID 8789261, PMID 9169874, PMID 11544256, PMID 8196765, PMID 24374639, PMID 7608137, PMID 1332308, PMID 8972579, PMID 8203164

Pathway: Cardiolipin Biosynthesis CL(12:0/15:1(9Z)/18:0/25:0) (SMP0006311, PW007109)